One subsystem of GCF_964243945.1 (pascalaldo/bigg_models_data), a genome-scale metabolic model of an organism or community that the file does not name: 7 reactions and 4 genes.
The model file names no subsystems; reactions are grouped by the subsystem or pathway that their identifiers have in BiGG, VMH, KEGG or MetaCyc, so a group may be only a fragment of its pathway.

- DGDP + H+ + Phosphoenolpyruvate -> DGTP + Pyruvate in the cytosol. DGTP:pyruvate 2-O-phosphotransferase, cytosol (EC 2.7.1.40), encoded by CLOINNGCF_964243945_12280.
- ATP + Reduced FMN -> DATP + FMN C17H19N4O9P + H2O in the cytosol. ANTDR, encoded by CLOINNGCF_964243945_05955.
- ATP + GTP + 6 H+ -> AMP + PppGpp in the cytosol. GDPDPKE, encoded by CLOINNGCF_964243945_13130.
- H2O + PppGpp -> GTP + 7 H+ + Diphosphate in the cytosol. PPGPPDPE, encoded by CLOINNGCF_964243945_13130.
- ATP + IDP <-> ADP + ITP in the cytosol. Nucleoside diphosphate kinase  ATPIDP (EC 2.7.4.6), encoded by CLOINNGCF_964243945_16595.
- Reduced FMN + GTP -> DGTP + FMN C17H19N4O9P + H2O in the cytosol. RNTR2_2, encoded by CLOINNGCF_964243945_05955.
- DADP + H+ + Phosphoenolpyruvate -> DATP + Pyruvate in the cytosol. DATP:pyruvate O2-phosphotransferase Purine metabolism EC:2.7.1.40, encoded by CLOINNGCF_964243945_12280.

Genes: CLOINNGCF_964243945_12280, CLOINNGCF_964243945_05955, CLOINNGCF_964243945_13130, CLOINNGCF_964243945_16595

Subsystem: Purine metabolism